Cardiolipin Biosynthesis CL(18:1(11Z)/16:0/22:6(4Z,7Z,10Z,13Z,16Z,19Z)/16:0) (SMP0078652, PW079668)

Organism: Bos taurus
Category: Metabolite Pathway / Metabolic
Propagated by homology from SMP0028454

Reactions and transport
1. NADH + Dihydroxyacetone phosphate + Hydrogen Ion => NAD + Glycerol 3-phosphate; catalysed by Glycerol-3-phosphate dehydrogenase [NAD(+)], cytoplasmic (GPD1)
2. Glycerol 3-phosphate + cis-Vaccenoyl-CoA => Coenzyme A + LPA(18:1(11Z)/0:0); catalysed by Dihydroxyacetone phosphate acyltransferase (GNPAT)
3. Palmityl-CoA + LPA(18:1(11Z)/0:0) => Coenzyme A + PA(18:1(11Z)/16:0); catalysed by 1-acyl-sn-glycerol-3-phosphate acyltransferase delta (AGPAT4)
4. Transport: PA(18:1(11Z)/16:0) [Mitochondrial Outer Membrane] => PA(18:1(11Z)/16:0) [Mitochondrial Inner Membrane]
5. Cytidine triphosphate + PA(18:1(11Z)/16:0) => CDP-DG(18:1(11Z)/16:0) + Pyrophosphate; catalysed by Phosphatidate cytidylyltransferase 2 (CDS2); EC 2.7.7.41
6. CDP-DG(18:1(11Z)/16:0) + Glycerol 3-phosphate => Cytidine monophosphate + PGP(18:1(11Z)/16:0); catalysed by CDP-diacylglycerol--glycerol-3-phosphate 3-phosphatidyltransferase, mitochondrial (PGS1); EC 2.7.8.5
7. Water + PGP(18:1(11Z)/16:0) => PG(18:1(11Z)/16:0) + Phosphate; catalysed by Protein tyrosine phosphatase, mitochondrial 1 (PTPMT1)
8. PG(18:1(11Z)/16:0) + CDP-DG(22:6(4Z,7Z,10Z,13Z,16Z,19Z)/16:0) => Cytidine monophosphate + CL(18:1(11Z)/16:0/22:6(4Z,7Z,10Z,13Z,16Z,19Z)/16:0); catalysed by CRLS1 protein (CRLS1)

Linked pathways
Glycolysis via Dihydroxyacetone phosphate

Proteins
Glycerol-3-phosphate dehydrogenase [NAD(+)], cytoplasmic (GPD1, Q5EA88); Phosphatidate cytidylyltransferase 2 (CDS2, A0JNC1); Dihydroxyacetone phosphate acyltransferase (GNPAT, A4IF87); CDP-diacylglycerol--glycerol-3-phosphate 3-phosphatidyltransferase, mitochondrial (PGS1, Q2KJ28); CRLS1 protein (CRLS1, A5PJS7); Protein tyrosine phosphatase, mitochondrial 1 (PTPMT1, Q2NKZ7); 1-acyl-sn-glycerol-3-phosphate acyltransferase delta (AGPAT4, Q5E9R2)

Metabolites
CDP-DG(18:1(11Z)/16:0); CDP-DG(22:6(4Z,7Z,10Z,13Z,16Z,19Z)/16:0); CL(18:1(11Z)/16:0/22:6(4Z,7Z,10Z,13Z,16Z,19Z)/16:0); Coenzyme A; Cytidine monophosphate; Cytidine triphosphate; Dihydroxyacetone phosphate; Glycerol 3-phosphate; Hydrogen Ion; LPA(18:1(11Z)/0:0); NAD; NADH; PA(18:1(11Z)/16:0); PG(18:1(11Z)/16:0); PGP(18:1(11Z)/16:0); Palmityl-CoA; Phosphate; Pyrophosphate; Water; cis-Vaccenoyl-CoA

Summary
Cardiolipin (CL) is an important component of the inner mitochondrial membrane where it constitutes about 20% of the total lipid composition. It is essential for the optimal function of numerous enzymes that are involved in mitochondrial energy metabolism. (Wikipedia) Cardiolipin biosynthesis occurs mainly in the mitochondria, but there also exists an alternative synthesis route for CDP-diacylglycerol that takes place in the endoplasmic reticulum. This second route may supplement this pathway. All membrane-localized enzymes are coloured dark green in the image. First, dihydroxyacetone phosphate (or glycerone phosphate) from glycolysis is used by the cytosolic enzyme glycerol-3-phosphate dehydrogenase [NAD(+)] to synthesize sn-glycerol 3-phosphate. Second, the mitochondrial outer membrane enzyme glycerol-3-phosphate acyltransferase esterifies an acyl-group to the sn-1 position of sn-glycerol 3-phosphate to form 1-acyl-sn-glycerol 3-phosphate (lysophosphatidic acid or LPA). Third, the enzyme 1-acyl-sn-glycerol-3-phosphate acyltransferase converts LPA into phosphatidic acid (PA or 1,2-diacyl-sn-glycerol 3-phosphate) by esterifying an acyl-group to the sn-2 position of the glycerol backbone. PA is then transferred to the inner mitochondrial membrane to continue cardiolipin synthesis. Fourth, magnesium-dependent phosphatidate cytidylyltransferase catalyzes the conversion of PA into CDP-diacylglycerol. Fifth, CDP-diacylglycerol--glycerol-3-phosphate 3-phosphatidyltransferase synthesizes phosphatidylglycerophosphate (PGP). Sixth, phosphatidylglycerophosphatase and protein-tyrosine phosphatase dephosphorylates PGP to form phosphatidylglycerol (PG). Last, cardiolipin synthase catalyzes the synthesis of cardiolipin by transferring a phosphatidyl group from a second CDP-diacylglycerol to PG. It requires a divalent metal cation cofactor.

References
PMID 22409430, PMID 16305752, PMID 19393038